Phosphonate and phosphinate metabolism in Parabacteroides sp. 426-9 (metagenomic species pangenome msp_0155)
Subsystem of Gut microbiome atlas model msp_0155, a genome-scale metabolic model of Parabacteroides sp. 426-9 (metagenomic species pangenome msp_0155). It holds 4 reactions.
The model file names no subsystems; reactions are grouped by the subsystem or pathway that their identifiers have in BiGG, VMH, KEGG or MetaCyc, so a group may be only a fragment of its pathway.

reaction | equation | compartment | EC | gene rule | PMID
CTP:choline-phosphate cytidylyltransferase | CTP + H+ + 2-Trimethylaminoethylphosphonate <-> PPi + CMP-2-trimethylaminoethylphosphonate | cytosol | 2.7.7.15 | - | -
(2-Aminoethyl)phosphonate:pyruvate aminotransferase | Pyruvate + Ciliatine <-> L-Alanine + Phosphonoacetaldehyde | cytosol | 2.6.1.37 | - | -
2-Phosphonoacetaldehyde phosphonohydrolase | H2O + Phosphonoacetaldehyde -> Phosphate + Acetaldehyde | cytosol | 3.11.1.1 | - | -
acetyl-CoA:demethylphosphinothricin N-acetyltransferase | Acetyl-CoA + Demethylphosphinothricin <-> CoA + N-Adpt | cytosol | 2.3.1.-, 2.3.1.183 | - | -